One subsystem of iCN718 strain model 470.2928, a genome-scale metabolic model of Acinetobacter baumannii strain 470.2928: 27 reactions and 15 genes.

reaction | equation | compartment | EC | gene rule | PMID
DTMP kinase | ATP C10H12N5O13P3 + DTMP C10H13N2O8P <-> ADP C10H12N5O10P2 + DTDP C10H13N2O11P2 | cytosol | 2.7.4.12, 2.7.4.13, 2.7.4.9 | ABAYE0933 | -
Nucleoside-diphosphate kinase (ATP:dTDP) | ATP C10H12N5O13P3 + DTDP C10H13N2O11P2 <-> ADP C10H12N5O10P2 + DTTP C10H13N2O14P3 | cytosol | 2.7.4.6 | ABAYE3267 | -
Cytidylate kinase (CMP) | ATP C10H12N5O13P3 + CMP C9H12N3O8P <-> ADP C10H12N5O10P2 + CDP C9H12N3O11P2 | cytosol | 2.7.4.14, 2.7.4.25 | ABAYE2062 | -
Nucleoside-diphosphate kinase (ATP:CDP) | ATP C10H12N5O13P3 + CDP C9H12N3O11P2 <-> ADP C10H12N5O10P2 + CTP C9H12N3O14P3 | cytosol | 2.7.4.6 | ABAYE3267 | -
DCTP deaminase | CTP C9H12N3O14P3 + H2O + H+ -> Ammonium + UTP C9H11N2O15P3 | cytosol | 3.5.4.13 | ABAYE3025 | -
CTP synthase (glutamine) | ATP C10H12N5O13P3 + L-Glutamine + H2O + UTP C9H11N2O15P3 -> ADP C10H12N5O10P2 + CTP C9H12N3O14P3 + L-Glutamate + 2 H+ + Phosphate | cytosol | 6.3.4.2 | pyrG | -
Nucleoside triphosphate pyrophosphorylase (utp) | H2O + UTP C9H11N2O15P3 -> H+ + Diphosphate + UMP C9H11N2O9P | cytosol | 3.6.1.8, 3.6.1.9 | ABAYE3179 | -
Uracil phosphoribosyltransferase | 5-Phospho-alpha-D-ribose 1-diphosphate + Uracil <-> Diphosphate + UMP C9H11N2O9P | cytosol | 2.4.2.9 | ABAYE3047 | -
5'-nucleotidase (UMP) | H2O + UMP C9H11N2O9P -> Phosphate + Uridine | cytosol | 3.1.3.5 | ABAYE1047 or ABAYE1886 | -
Ribonucleoside-diphosphate reductase (CDP) | CDP C9H12N3O11P2 + Reduced thioredoxin -> DCDP C9H12N3O10P2 + H2O + Oxidized thioredoxin | cytosol | 1.17.4.1 | ABAYE3065 and ABAYE3067 | -
Nucleoside-diphosphate kinase (ATP:dCDP) | ATP C10H12N5O13P3 + DCDP C9H12N3O10P2 <-> ADP C10H12N5O10P2 + DCTP C9H12N3O13P3 | cytosol | 2.7.4.6 | ABAYE3267 | -
DCTP deaminase | DCTP C9H12N3O13P3 + H2O + H+ -> DUTP C9H11N2O14P3 + Ammonium | cytosol | 3.5.4.13 | ABAYE3025 | -
Nucleoside-diphosphate kinase (ATP:dUDP) | ATP C10H12N5O13P3 + DUDP C9H11N2O11P2 <-> ADP C10H12N5O10P2 + DUTP C9H11N2O14P3 | cytosol | 2.7.4.6 | ABAYE3267 | -
DUTP diphosphatase | DUTP C9H11N2O14P3 + H2O -> DUMP C9H11N2O8P + H+ + Diphosphate | cytosol | 3.6.1.-, 3.6.1.23, 3.6.1.9 | ABAYE3179 or ABAYE2929 | -
Uridylate kinase (dUMP) | ATP C10H12N5O13P3 + DUMP C9H11N2O8P <-> ADP C10H12N5O10P2 + DUDP C9H11N2O11P2 | cytosol | 2.7.4.13, 2.7.4.4, 2.7.4.9 | ABAYE0933 | -
Cytidylate kinase (dCMP) | ATP C10H12N5O13P3 + DCMP C9H12N3O7P <-> ADP C10H12N5O10P2 + DCDP C9H12N3O10P2 | cytosol | 2.7.4.13, 2.7.4.14, 2.7.4.25 | ABAYE2062 | -
Thioredoxin reductase (NADPH) | H+ + NADPH + Oxidized thioredoxin -> NADP+ + Reduced thioredoxin | cytosol | 1.6.4.5, 1.8.1.9 | ABAYE2940 or ABAYE3661 | -
Ribonucleoside-diphosphate reductase (UDP) | Reduced thioredoxin + UDP C9H11N2O12P2 -> DUDP C9H11N2O11P2 + H2O + Oxidized thioredoxin | cytosol | 1.17.4.1 | ABAYE3065 and ABAYE3067 | -
Deoxyuridine phosphorylase | Deoxyuridine + Phosphate -> 2-Deoxy-D-ribose 1-phosphate + Uracil | cytosol | 2.4.2.1, 2.4.2.2, 2.4.2.3 | - | -
Pseudouridylate synthase | 2 H+ + Alpha-D-Ribose 5-phosphate + Uracil <-> H2O + Pseudouridine 5 phosphate C9H11N2O9P | cytosol | - | ABAYE1445 | -
Cytosine deaminase | Cytosine + H2O + H+ <-> Ammonium + Uracil | cytosol | 3.5.4.1 | - | -
5'-nucleotidase (CMP) | CMP C9H12N3O8P + H2O -> Cytidine + Phosphate | cytosol | 3.1.3.5, 3.1.3.91 | ABAYE1047 or ABAYE1886 | -
Cytidine deaminase | Cytidine + H2O + H+ -> Ammonium + Uridine | cytosol | 3.5.4.5 | - | -
5'-nucleotidase (dCMP) | DCMP C9H12N3O7P + H2O -> Deoxycytidine + Phosphate | cytosol | 3.1.3.5, 3.1.3.89 | ABAYE1047 or ABAYE1886 | -
5'-nucleotidase (dTMP) | DTMP C10H13N2O8P + H2O -> Phosphate + Thymidine C10H14N2O5 | cytosol | 3.1.3.35, 3.1.3.5, 3.1.3.89 | ABAYE1047 or ABAYE1886 | -
Thymidine phosphorylase | Phosphate + Thymidine C10H14N2O5 -> 2-Deoxy-D-ribose 1-phosphate + Thymine C5H6N2O2 | cytosol | 2.4.2.2, 2.4.2.4 | - | -
5-Methylcytosine aminohydrolase | 5-Methylcytosine + H2O + H+ -> Ammonium + Thymine C5H6N2O2 | cytosol | 3.5.4.1 | - | -

Subsystem: Pyrimidine metabolism